Tetracycline biosynthesis in Brachybacterium faecium (strain ATCC 43885 / DSM 4810 / NCIB 9860)
Subsystem of Path2Models BMID000000140708, a genome-scale metabolic model of Brachybacterium faecium (strain ATCC 43885 / DSM 4810 / NCIB 9860). It holds 1 reaction and 2 genes.
The model assigns no subsystems; reactions are grouped by the KEGG pathway of their KEGG reaction, so a group may be only a fragment of its pathway. Arrows are two-way because the pipeline did not curate directions.

reaction | equation | compartment | EC | gene rule | PMID
Acetyl-CoA:carbon-dioxide ligase (ADP-forming) | H(+) + malonyl-CoA(5-) + ADP + phosphate <-> acetyl-CoA(4-) + ATP + bicarbonate | intracellular | 6.4.1.2 | Bfae_00450 or Bfae_21160 | -

Genes: Bfae_00450, Bfae_21160